Pantothenate and CoA biosynthesis in Listeria monocytogenes serotype 1/2a str. 08-7669
Subsystem of 1196186.3 (emmamglass/PATHGENN), a genome-scale metabolic model of Listeria monocytogenes serotype 1/2a str. 08-7669. It holds 13 reactions and 13 genes.
The model file names no subsystems; reactions are grouped by the subsystem or pathway that their identifiers have in BiGG, VMH, KEGG or MetaCyc, so a group may be only a fragment of its pathway.
The model names genes by KEGG entries, such as lmn:LM5578_2797. These are probably homologs, not this organism's own genes.

reaction | equation | compartment | EC | gene rule | PMID
ATP:pantothenate 4'-phosphotransferase | Pantetheine + ATP ⇌ Phosphopantetheine + ADP + H+ | cytosol | 2.7.1.33, 2.7.1.34 | lmn:LM5578_2797 or lmo:lmo0922 | -
Pantetheine-Phosphate Adenylyltransferase | ATP + Phosphopantetheine → PPi + Dephospho-CoA | cytosol | 2.7.7.3 | lmn:LM5578_2253 | -
Dephospho-Coa Kinase | ATP + Dephospho-CoA → ADP + CoA + H+ | cytosol | 2.7.1.24 | lmo:lmo1563 | -
ATP:pantothenate 4'-phosphotransferase | PAN + ATP ⇌ ADP + H+ + 4-phosphopantothenate | cytosol | 2.7.1.33 | lmn:LM5578_2797 or lmo:lmo0922 | -
(R)-4'-Phosphopantothenate:L-Cysteine Ligase | 4-phosphopantothenate + L-Cysteine + CTP → PPi + CMP + 2 H+ + (R)-4'-Phosphopantothenoyl-L-cysteine | cytosol | 6.3.2.5 | lmn:LM5578_2027 | -
N-[(R)-4'-Phosphopantothenoyl]-L-cysteine carboxy-lyase | (R)-4'-Phosphopantothenoyl-L-cysteine + H+ → Phosphopantetheine + CO2 | cytosol | 4.1.1.36 | lmn:LM5578_2027 | -
ATP:pantothenate 4'-phosphotransferase | N-Pantothenoylcysteine + ATP ⇌ ADP + H+ + (R)-4'-Phosphopantothenoyl-L-cysteine | cytosol | 2.7.1.33 | lmn:LM5578_2797 or lmo:lmo0922 | -
(R)-Pantoate:NADP+ 2-oxidoreductase | Pantoate + NADP ⇌ 2-Dehydropantoate + NADPH + H+ | cytosol | 1.1.1.169 | lmn:LM5578_2248 | -
3-CH3-2-OXOBUTANOATE-OH-CH3-XFER-RXN | H2O + 3-Methyl-2-oxobutanoate + 5-10-Methylenetetrahydrofolate ⇌ Tetrahydrofolate + 2-Dehydropantoate | cytosol | 2.1.2.11 | lmo:lmo1902 | -
Acetolactate Synthase | 2 Pyruvate + H+ → CO2 + ALCTT | cytosol | 2.2.1.6 | lmn:LM5578_2185 or lmo:lmo1985 or lmn:LM5578_2208 | -
2,3-Dihydroxy-3-Methylbutanoate:Nadp+ Oxidoreductase (Isomerizing) | ALCTT + NADPH + H+ ⇌ 2,3-Dihydroxy-isovalerate + NADP | cytosol | 1.1.1.86 | lmn:LM5578_2188 | -
2,3-Dihydroxy-3-methylbutanoate hydro-lyase | 2,3-Dihydroxy-isovalerate → H2O + 3-Methyl-2-oxobutanoate | cytosol | 4.2.1.9 | lmn:LM5578_2184 | -
CoA:apo-[acyl-carrier-protein] pantetheinephosphotransferase | apo-ACP + CoA ⇌ Adenosine 3-5-bisphosphate + ACP | cytosol | 2.7.8.-, 2.7.8.7 | lmo:lmo0885 | -